Organism: Homo sapiens
Category: Metabolic

## Description
A triglyceride (TG, triacylglycerol, TAG, or triacylglyceride) is an ester derived from glycerol and three fatty acids. Triglycerides are the main constituents of body fat in humans and other animals, as well as vegetable fat. They are also present in the blood to enable the bidirectional transference of adipose fat and blood glucose from the liver, and are a major component of human skin oils. (Wikipedia) De novo biosynthesis of triglycerides is also known as the phosphatidic acid pathway, and it is mainly associated with the liver and adipose tissue. All membrane-localized enzymes are coloured dark green in the image. First, dihydroxyacetone phosphate (or glycerone phosphate) from glycolysis is used by the cytosolic enzyme glycerol-3-phosphate dehydrogenase [NAD(+)] to synthesize sn-glycerol 3-phosphate. Second, the mitochondrial outer membrane enzyme glycerol-3-phosphate acyltransferase esterifies an acyl-group to the sn-1 position of sn-glycerol 3-phosphate to form 1-acyl-sn-glycerol 3-phosphate (lysophosphatidic acid or LPA). The next three steps are localized to the endoplasmic reticulum membrane. The enzyme 1-acyl-sn-glycerol-3-phosphate acyltransferase converts LPA into phosphatidic acid (1,2-diacyl-sn-glycerol 3-phosphate) by esterifying an acyl-group to the sn-2 position of the glycerol backbone. Next, magnesium-dependent phosphatidate phosphatase catalyzes the conversion of phosphatidic acid into diacylglycerol. Last, the enzyme diacylglycerol O-acyltransferase synthesizes triacylglycerol from diacylglycerol and a fatty acyl-CoA.

## Reactions
1. NADH + Dihydroxyacetone phosphate + Hydrogen Ion => NAD + Glycerol 3-phosphate; catalysed by Glycerol-3-phosphate dehydrogenase [NAD(+)], cytoplasmic (GPD1)
2. Palmitoleyl-CoA + Glycerol 3-phosphate => Coenzyme A + LPA(16:1(9Z)/0:0); catalysed by Glycerol-3-phosphate acyltransferase 1, mitochondrial (GPAM)
3. Eicosanoyl-CoA + LPA(16:1(9Z)/0:0) => Coenzyme A + PA(16:1(9Z)/20:0); catalysed by 1-acyl-sn-glycerol-3-phosphate acyltransferase alpha (AGPAT1)
4. Water + PA(16:1(9Z)/20:0) => DG(16:1(9Z)/20:0/0:0) + Phosphate; catalysed by Phosphatidate phosphatase LPIN1 (LPIN1)
5. Eicosapentaenoyl-CoA + DG(16:1(9Z)/20:0/0:0) => Coenzyme A + TG(16:1(9Z)/20:0/20:5(5Z,8Z,11Z,14Z,17Z)); catalysed by Diacylglycerol O-acyltransferase 1 (DGAT1)

## Linked pathways
Glycolysis via Dihydroxyacetone phosphate

## Proteins
Glycerol-3-phosphate acyltransferase 1, mitochondrial (GPAM, Q9HCL2); Glycerol-3-phosphate dehydrogenase [NAD(+)], cytoplasmic (GPD1, P21695); 1-acyl-sn-glycerol-3-phosphate acyltransferase alpha (AGPAT1, Q99943); Diacylglycerol O-acyltransferase 1 (DGAT1, O75907); Phosphatidate phosphatase LPIN1 (LPIN1, Q14693)

## Metabolites
Coenzyme A; DG(16:1(9Z)/20:0/0:0); Dihydroxyacetone phosphate; Eicosanoyl-CoA; Eicosapentaenoyl-CoA; Glycerol 3-phosphate; Hydrogen Ion; LPA(16:1(9Z)/0:0); NAD; NADH; PA(16:1(9Z)/20:0); Palmitoleyl-CoA; Phosphate; TG(16:1(9Z)/20:0/20:5(5Z,8Z,11Z,14Z,17Z)); Water

## References
PMID 18238778, PMID 21873652, PMID 16214399, PMID 8944226, PMID 24549054, PMID 7772607, PMID 14702039, PMID 17974005

Pathway: De Novo Triacylglycerol Biosynthesis TG(16:1(9Z)/20:0/20:5(5Z,8Z,11Z,14Z,17Z)) (SMP0021259, PW022134)